Pathway: One carbon pool by folate - vog
KEGG pathway vog00670
Organism: vog
Derived from the reference map by orthology, which does not show that the pathway is active here.
Only part of this genome's gene assignments is listed here.
Class: Metabolism > Metabolism of cofactors and vitamins

## Reactions
  Tetrahydrofolate <=> 5,10-Methylenetetrahydrofolate. 5,10-Methylenetetrahydrofolate + Glycine + H2O <=> Tetrahydrofolate + L-Serine (R00945, EC 2.1.2.1). Catalysed by glycine hydroxymethyltransferase: LCH97_01995, LCH97_07415.
  Tetrahydrofolate <=> 5,10-Methylenetetrahydrofolate. [Protein]-S8-aminomethyldihydrolipoyllysine + Tetrahydrofolate <=> Dihydrolipoylprotein + 5,10-Methylenetetrahydrofolate + Ammonia (R04125, EC 2.1.2.10). Catalysed by glycine cleavage system T protein (aminomethyltransferase): gcvT (LCH97_07845).
  5,10-Methenyltetrahydrofolate => Folinic acid. Folinic acid <=> 5,10-Methenyltetrahydrofolate + H2O (R02300, EC 2.1.2.10). Catalysed by glycine cleavage system T protein (aminomethyltransferase): gcvT.
  10-Formyltetrahydrofolate => Tetrahydrofolate. 10-Formyltetrahydrofolate + H2O <=> Formate + Tetrahydrofolate (R00944, EC 3.5.1.10). Catalysed by formyltetrahydrofolate deformylase: purU (LCH97_08030).

## Other genes on the map
  gcvP (LCH97_07835): aminomethyl-transferring glycine dehydrogenase [K00281; EC 1.4.4.2]
  lpdA (LCH97_08400): dihydrolipoyl dehydrogenase [K00382; EC 1.8.1.4]
  lpdA (LCH97_11825): dihydrolipoyl dehydrogenase [K00382; EC 1.8.1.4]
  gcvH (LCH97_07840): glycine cleavage system protein GcvH [K02437]

## Modules complete in this genome
  Glycine cleavage system (M00621)
